# De Novo Triacylglycerol Biosynthesis TG(14:1(9Z)/18:1(11Z)/22:1(13Z)) (SMP0020825, PW021700)

Organism: Homo sapiens
Category: Metabolic

## Reactions and transport
1. NADH + Dihydroxyacetone phosphate + Hydrogen Ion => NAD + Glycerol 3-phosphate; enzyme: Glycerol-3-phosphate dehydrogenase [NAD(+)], cytoplasmic (GPD1)
2. Myristoleoyl-CoA + Glycerol 3-phosphate => Coenzyme A + LPA(14:1(9Z)/0:0); enzyme: Glycerol-3-phosphate acyltransferase 1, mitochondrial (GPAM)
3. LPA(14:1(9Z)/0:0) + cis-Vaccenoyl-CoA => Coenzyme A + PA(14:1(9Z)/18:1(11Z)); enzyme: 1-acyl-sn-glycerol-3-phosphate acyltransferase alpha (AGPAT1)
4. Water + PA(14:1(9Z)/18:1(11Z)) => DG(14:1(9Z)/18:1(11Z)/0:0) + Phosphate; enzyme: Phosphatidate phosphatase LPIN1 (LPIN1)
5. DG(14:1(9Z)/18:1(11Z)/0:0) + Erucoyl-CoA => Coenzyme A + TG(14:1(9Z)/18:1(11Z)/22:1(13Z)); enzyme: Diacylglycerol O-acyltransferase 1 (DGAT1)

## Linked pathways
Glycolysis via Dihydroxyacetone phosphate

## Proteins
Glycerol-3-phosphate acyltransferase 1, mitochondrial (GPAM, Q9HCL2); Glycerol-3-phosphate dehydrogenase [NAD(+)], cytoplasmic (GPD1, P21695); 1-acyl-sn-glycerol-3-phosphate acyltransferase alpha (AGPAT1, Q99943); Diacylglycerol O-acyltransferase 1 (DGAT1, O75907); Phosphatidate phosphatase LPIN1 (LPIN1, Q14693)

## Metabolites
Coenzyme A; DG(14:1(9Z)/18:1(11Z)/0:0); Dihydroxyacetone phosphate; Erucoyl-CoA; Glycerol 3-phosphate; Hydrogen Ion; LPA(14:1(9Z)/0:0); Myristoleoyl-CoA; NAD; NADH; PA(14:1(9Z)/18:1(11Z)); Phosphate; TG(14:1(9Z)/18:1(11Z)/22:1(13Z)); Water; cis-Vaccenoyl-CoA

## Description
A triglyceride (TG, triacylglycerol, TAG, or triacylglyceride) is an ester derived from glycerol and three fatty acids. Triglycerides are the main constituents of body fat in humans and other animals, as well as vegetable fat. They are also present in the blood to enable the bidirectional transference of adipose fat and blood glucose from the liver, and are a major component of human skin oils. (Wikipedia) De novo biosynthesis of triglycerides is also known as the phosphatidic acid pathway, and it is mainly associated with the liver and adipose tissue. All membrane-localized enzymes are coloured dark green in the image. First, dihydroxyacetone phosphate (or glycerone phosphate) from glycolysis is used by the cytosolic enzyme glycerol-3-phosphate dehydrogenase [NAD(+)] to synthesize sn-glycerol 3-phosphate. Second, the mitochondrial outer membrane enzyme glycerol-3-phosphate acyltransferase esterifies an acyl-group to the sn-1 position of sn-glycerol 3-phosphate to form 1-acyl-sn-glycerol 3-phosphate (lysophosphatidic acid or LPA). The next three steps are localized to the endoplasmic reticulum membrane. The enzyme 1-acyl-sn-glycerol-3-phosphate acyltransferase converts LPA into phosphatidic acid (1,2-diacyl-sn-glycerol 3-phosphate) by esterifying an acyl-group to the sn-2 position of the glycerol backbone. Next, magnesium-dependent phosphatidate phosphatase catalyzes the conversion of phosphatidic acid into diacylglycerol. Last, the enzyme diacylglycerol O-acyltransferase synthesizes triacylglycerol from diacylglycerol and a fatty acyl-CoA.

## References
PMID 18238778, PMID 21873652, PMID 16214399, PMID 8944226, PMID 24549054, PMID 7772607, PMID 14702039, PMID 17974005